Glycolysis / Gluconeogenesis in Hoylesella enoeca
Subsystem of 76123.5 (emmamglass/Bacterial_Pathogens_GENRE_Database), a genome-scale metabolic model of Hoylesella enoeca. It holds 19 reactions and 28 genes.
The model file names no subsystems; reactions are grouped by the subsystem or pathway that their identifiers have in BiGG, VMH, KEGG or MetaCyc, so a group may be only a fragment of its pathway.
Gene identifiers with a prefix, such as gph:GEMMAAP_11250, appear to be sequence matches in KEGG and can belong to other species.

1. ATP:alpha-D-glucose 6-phosphotransferase, EC 2.7.1.1, 2.7.1.2
   ATP + ALPHA-D-GLUCOSE <-> 6-O-phosphonato-alpha-D-glucopyranose + ADP + H+  (cytosol)
   Genes: gph:GEMMAAP_11250 or peo:AS203_10350 or peo:AS203_03710 or myl:C3E77_01360

2. RXN-6182, EC 5.3.1.9
   6-O-phosphonato-alpha-D-glucopyranose <-> 6-O-phosphonato-beta-D-fructofuranose  (cytosol)
   Genes: peo:AS203_06575

3. 6-phosphofructokinase, EC 2.7.1.11
   ATP + 6-O-phosphonato-beta-D-fructofuranose <-> ADP + H+ + 1,6-di-O-phosphonato-beta-D-fructofuranose  (cytosol)
   Genes: peo:AS203_05040

4. 1,6-Diphosphofructose aldolase, EC 4.1.2.13
   1,6-di-O-phosphonato-beta-D-fructofuranose <-> Glycerone-phosphate + Glyceraldehyde3-phosphate  (cytosol)
   Genes: peo:AS203_01630 or peo:AS203_00030

5. Triosephosphate Isomerase, EC 5.3.1.1
   Glyceraldehyde3-phosphate <-> Glycerone-phosphate  (cytosol)
   Genes: peo:AS203_08950

6. 3-phosphoglyceraldehyde dehydrogenase, EC 1.2.1.12, 1.2.1.59
   NAD + Phosphate + Glyceraldehyde3-phosphate <-> NADH + H+ + 1,3-Bisphospho-D-glycerate  (cytosol)
   Genes: peo:AS203_02265

7. 3-PGK, EC 2.7.2.3
   ATP + 3-Phosphoglycerate <-> 1,3-Bisphospho-D-glycerate + ADP  (cytosol)
   Genes: peo:AS203_08660

8. ATP:oxaloacetate carboxy-lyase (transphosphorylating), EC 4.1.1.49
   Oxaloacetate + ATP <-> Phosphoenolpyruvate + ADP + CO2  (cytosol)
   Genes: peo:AS203_11115

9. 14-3-2-protein, EC 4.2.1.11
   2-Phospho-D-glycerate <-> H2O + Phosphoenolpyruvate  (cytosol)
   Genes: peo:AS203_06360

10. ATP:pyruvate 2-O-phosphotransferase, EC 2.7.1.40
   ADP + Phosphoenolpyruvate + H+ <-> ATP + Pyruvate  (cytosol)
   Genes: peo:AS203_08800

11. pyruvate synthase, EC 1.2.7.-, 1.2.7.1
   Pyruvate + 2 Oxidizedferredoxin + CoA <-> Acetyl-CoA + 2 Reducedferredoxin + CO2 + H+  (cytosol)
   Genes: peo:AS203_09525 or peo:AS203_00305 or peo:AS203_04280 or peo:AS203_00300 or peo:AS203_09520

12. Enzyme N6-(Dihydrolipoyl)Lysine:Nad+ Oxidoreductase; Dihydrolipoyl Dehydrogenase, EC 1.8.1.4
   Dihydrolipoamide-E + NAD <-> Enzyme N6-(lipoyl)lysine + NADH + H+  (cytosol)
   Genes: peo:AS203_07195

13. Phosphoglucomutase, EC 5.4.2.2, 5.4.2.5
   Glucose-1-phosphate <-> D-glucose-6-phosphate  (cytosol)
   Genes: salx:SALLE_v1c03860 or peo:AS203_07845

14. Glucose-6-Phosphate Isomerase, EC 5.1.3.15, 5.3.1.9
   D-glucose-6-phosphate <-> beta-D-Glucose 6-phosphate  (cytosol)
   Genes: peo:AS203_06575

15. Glucokinase, EC 2.7.1.1, 2.7.1.2
   ATP + beta-D-Glucose <-> beta-D-Glucose 6-phosphate + ADP + H+  (cytosol)
   Genes: gph:GEMMAAP_11250 or peo:AS203_10350 or peo:AS203_03710 or myl:C3E77_01360

16. Glucose-6-Phosphate Isomerase, EC 5.3.1.9
   beta-D-Glucose 6-phosphate <-> D-fructose-6-phosphate  (cytosol)
   Genes: peo:AS203_06575

17. 2-Phospho-D-glycerate 2,3-phosphomutase, EC 5.4.2.1, 5.4.2.11, 5.4.2.12
   3-Phosphoglycerate <-> 2-Phospho-D-glycerate  (cytosol)
   Genes: peo:AS203_10205 or peo:AS203_11315 or pdt:Prede_0342

18. Aldose 1-epimerase, EC 5.1.3.3
   D-Glucose <-> beta-D-Glucose  (cytosol)
   Genes: peo:AS203_09170

19. Acetyl-Coa Synthetase, EC 6.2.1.1
   ATP + CoA + Acetate -> PPi + AMP + Acetyl-CoA + H+  (cytosol)
   Genes: peo:AS203_10870 or rch:RUM_09930